One subsystem of AGORA2 Escherichia coli str K 12 substr MG1655, a genome-scale metabolic model of Escherichia coli str K 12 substr MG1655, version 2.01: 32 reactions and 30 genes.

1. 5-deoxyadenosine nuclosidase
   5-Deoxyadenosine + Water => 5-deoxyribose + Adenine  (cytosol)

2. Trans-aconitate methyltransferase, EC 2.1.1.144
   trans-Aconitate + S-Adenosyl-L-methionine => E-3-carboxy-2-pentenedioate 6-methyl ester + S-Adenosyl-L-homocysteine  (cytosol)
   Genes: 511145.12.peg.1587

3. acetylornithine transaminase, EC 2.6.1.11
   N(2)-acetyl-L-ornithine + 2-Oxoglutarate <=> 2-acetamido-5-oxopentanoate + L-glutamate  (cytosol)
   Genes: 511145.12.4079_7.peg

4. glutamate 5-kinase, EC 2.7.2.11
   ATP + L-glutamate => ADP + L-Glutamate 5-phosphate  (cytosol)
   Genes: 511145.12.244.peg

5. Glutamate-5-semialdehyde dehydrogenase, reversible, EC 1.2.1.41
   L-Glutamate 5-phosphate + proton + Nicotinamide adenine dinucleotide phosphate - reduced <=> L-Glutamate 5-semialdehyde + Nicotinamide adenine dinucleotide phosphate + hydrogenphosphate  (cytosol)
   Genes: 511145.12.peg.245

6. ornithine transacetylase, EC 2.3.1.35
   N(2)-acetyl-L-ornithine + L-glutamate <=> N-acetyl-L-glutamate(2-) + Ornithine  (cytosol)
   Genes: 511145.12.4078.peg

7. acetylglutamate kinase, EC 2.7.2.8
   N-acetyl-L-glutamate(2-) + ATP => N-acetyl-L-gamma-glutamyl phosphate(3-) + ADP  (cytosol)
   Genes: 511145.12.peg.4080

8. Adenosylmethionine Decarboxylase, EC 4.1.1.50
   S-Adenosyl-L-methionine + proton <=> S-Adenosylmethioninamine + Carbon dioxide  (cytosol)
   Genes: 511145.12.peg.122

9. allophanate hydrolase, EC 3.5.1.54
   Allophanate + Water + 3 proton => 2 Carbon dioxide + 2 Ammonium  (cytosol)
   Genes: 511145.12.peg.741 and 511145.12.peg.742

10. arginine decarboxylase, EC 4.1.1.19
   L-arginine + proton => agmatinium(2+) + Carbon dioxide  (cytosol)
   Genes: 511145.12.peg.3032 or 511145.12.peg.4248

11. agmatinase, EC 3.5.3.11
   agmatinium(2+) + Water => Putrescine + Urea  (cytosol)
   Genes: 511145.12.peg.3031

12. Putrescine Transaminase, EC 2.6.1.29
   2-Oxoglutarate + Putrescine => 4-Aminobutanal + L-glutamate  (cytosol)
   Genes: 511145.12.peg.3167

13. Arginine succinyltransferase, EC 2.3.1.109
   L-arginine + Succinyl-CoA => Coenzyme A + proton + N2-Succinyl-L-arginine  (cytosol)
   Genes: 511145.12.peg.1819

14. Succinylarginine dihydrolase, EC 2.6.1.69
   2 Water + 2 proton + N2-Succinyl-L-arginine => Carbon dioxide + 2 Ammonium + N2-Succinyl-L-ornithine  (cytosol)
   Genes: 511145.12.peg.1817

15. Succinylornithine transaminase, EC 2.6.1.81
   2-Oxoglutarate + N2-Succinyl-L-ornithine => L-glutamate + N2-Succinyl-L-glutamate 5-semialdehyde  (cytosol)
   Genes: 511145.12.peg.1820

16. Succinylglutamic semialdehyde dehydrogenase, EC 1.2.1.71
   Water + Nicotinamide adenine dinucleotide + N2-Succinyl-L-glutamate 5-semialdehyde => 2 proton + Nicotinamide adenine dinucleotide - reduced + N2-Succinyl-L-glutamate  (cytosol)
   Genes: 511145.12.peg.1818

17. Succinylglutamate desuccinylase, EC 3.5.1.96
   Water + N2-Succinyl-L-glutamate => L-glutamate + Succinate  (cytosol)
   Genes: 511145.12.peg.1816

18. Carbamate kinase
   ATP + Carbon dioxide + Ammonium => ADP + Carbamoyl phosphate + 2 proton  (cytosol)
   Genes: 511145.12.peg.330 or 511145.12.peg.542

19. N-acetylornithine carbamoyltransferase, EC 2.1.3.9
   N(2)-acetyl-L-ornithine + Carbamoyl phosphate => N-Acetyl-L-citrulline + hydrogenphosphate  (cytosol)
   Genes: 511145.12.peg.277 or 511145.12.peg.4384

20. L-Erythro-4-Hydroxyglutamate:2-Oxoglutarate Aminotransferase, EC 2.6.1.1
   2-Oxoglutarate + erythro-4-hydroxy-L-glutamate(1-) => 4-hydroxy-2-oxoglutarate(2-) + L-glutamate  (cytosol)
   Genes: 511145.12.peg.959

21. 2-dehydro-3-deoxy-phosphogluconate aldolase, EC 4.1.2.14
   4-hydroxy-2-oxoglutarate(2-) <=> glyoxylate + Pyruvate  (cytosol)
   Genes: 511145.12.peg.1928

22. gamma-glutamyl-gamma aminobutyric acid dehydrogenase, EC 1.2.1.-
   gamma-glutamyl-gamma-butyraldehyde + Water + Nicotinamide adenine dinucleotide phosphate <=> gamma-glutamyl-gamma aminobutyric acid + 2 proton + Nicotinamide adenine dinucleotide phosphate - reduced  (cytosol)
   Genes: 511145.12.peg.1356

23. Gamma-glutamyl-gamma aminobutyric acid dehydrogenase, NAD, EC 1.2.1.-
   gamma-glutamyl-gamma-butyraldehyde + Water + Nicotinamide adenine dinucleotide <=> gamma-glutamyl-gamma aminobutyric acid + 2 proton + Nicotinamide adenine dinucleotide - reduced  (cytosol)
   Genes: 511145.12.peg.1356

24. methylthioadenosine nucleosidase, EC 3.2.2.16
   5-Methylthioadenosine + Water => 5-Methylthio-D-ribose + Adenine  (cytosol)
   Genes: 511145.12.peg.165

25. L-ProlineNADP+ 5-oxidoreductase, EC 1.5.1.2
   Nicotinamide adenine dinucleotide phosphate + L-proline <=> 1-Pyrroline-5-carboxylate + 2 proton + Nicotinamide adenine dinucleotide phosphate - reduced  (cytosol)
   Genes: 511145.12.peg.398

26. L-ProlineNAD+ 5-Oxidoreductase, EC 1.5.1.2, 1.5.99.8
   Nicotinamide adenine dinucleotide + L-proline => 1-Pyrroline-5-carboxylate + 2 proton + Nicotinamide adenine dinucleotide - reduced  (cytosol)
   Genes: 511145.12.peg.398

27. Proline Dehydrogenase, EC 1.5.-.-, 1.5.99.8
   Flavin adenine dinucleotide oxidized + L-proline => 1-Pyrroline-5-carboxylate + Flavin adenine dinucleotide reduced + proton  (cytosol)
   Genes: 511145.12.peg.1052

28. Proline dehydrogenase (trans-4-Hydroxy-L-proline), EC 1.5.99.8
   trans-4-hydroxy-L-proline + Flavin adenine dinucleotide oxidized <=> L-1-Pyrroline-3-hydroxy-5-carboxylate + Flavin adenine dinucleotide reduced + proton  (cytosol)
   Genes: 511145.12.peg.1052

29. Glutathionylspermidine amidase, EC 3.5.1.78
   Glutathionylspermidine + Water => Reduced glutathione + Spermidine  (cytosol)
   Genes: 511145.12.peg.3083

30. Glutathionylspermidine synthetase, EC 6.3.1.8
   ATP + Reduced glutathione + Spermidine => ADP + Glutathionylspermidine + proton + hydrogenphosphate  (cytosol)
   Genes: 511145.12.peg.3083

31. Spermidine acetyltransferase, EC 2.3.1.57
   Acetyl-CoA + Spermidine => N(1)-acetylspermidinium(2+) + Coenzyme A + proton  (cytosol)
   Genes: 511145.12.peg.1655

32. Spermidine acetyltransferase (N8), EC 2.3.1.57, 2.6.1.29
   Acetyl-CoA + Spermidine => Coenzyme A + proton + N(8)-acetylspermidinium(2+)  (cytosol)
   Genes: 511145.12.peg.1655

Genes: 511145.12.peg.4080, 511145.12.peg.277, 511145.12.peg.4384, 511145.12.peg.1587, 511145.12.4079_7.peg, 511145.12.peg.122, 511145.12.peg.3031, 511145.12.peg.741, 511145.12.peg.742, 511145.12.peg.3032, 511145.12.peg.4248, 511145.12.peg.1819, 511145.12.peg.330, 511145.12.peg.542, 511145.12.peg.1928, 511145.12.peg.959, 511145.12.peg.245, 511145.12.peg.1356, 511145.12.244.peg, 511145.12.peg.3083, 511145.12.peg.165, 511145.12.4078.peg, 511145.12.peg.398, 511145.12.peg.1052, 511145.12.peg.3167, 511145.12.peg.1817, 511145.12.peg.1816, 511145.12.peg.1818, 511145.12.peg.1820, 511145.12.peg.1655

Subsystem: Arginine and proline metabolism